# Cardiolipin Biosynthesis CL(10:0/13:0/15:0/i-15:0) (SMP0177032, PW178724)

Organism: Homo sapiens
Category: Metabolite Pathway / Metabolic

## Description
Cardiolipin (CL) is an important component of the inner mitochondrial membrane where it constitutes about 20% of the total lipid composition. It is essential for the optimal function of numerous enzymes that are involved in mitochondrial energy metabolism (Wikipedia). Cardiolipin biosynthesis occurs mainly in the mitochondria, but there also exists an alternative synthesis route for CDP-diacylglycerol that takes place in the endoplasmic reticulum. This second route may supplement this pathway. All membrane-localized enzymes are coloured dark green in the image. First, dihydroxyacetone phosphate (or glycerone phosphate) from glycolysis is used by the cytosolic enzyme glycerol-3-phosphate dehydrogenase [NAD(+)] to synthesize sn-glycerol 3-phosphate. Second, the mitochondrial outer membrane enzyme glycerol-3-phosphate acyltransferase esterifies an acyl-group to the sn-1 position of sn-glycerol 3-phosphate to form 1-acyl-sn-glycerol 3-phosphate (lysophosphatidic acid or LPA). Third, the enzyme 1-acyl-sn-glycerol-3-phosphate acyltransferase converts LPA into phosphatidic acid (PA or 1,2-diacyl-sn-glycerol 3-phosphate) by esterifying an acyl-group to the sn-2 position of the glycerol backbone. PA is then transferred to the inner mitochondrial membrane to continue cardiolipin synthesis. Fourth, magnesium-dependent phosphatidate cytidylyltransferase catalyzes the conversion of PA into CDP-diacylglycerol. Fifth, CDP-diacylglycerol--glycerol-3-phosphate 3-phosphatidyltransferase synthesizes phosphatidylglycerophosphate (PGP). Sixth, phosphatidylglycerophosphatase and protein-tyrosine phosphatase dephosphorylates PGP to form phosphatidylglycerol (PG). Last, cardiolipin synthase catalyzes the synthesis of cardiolipin by transferring a phosphatidyl group from a second CDP-diacylglycerol to PG. It requires a divalent metal cation cofactor.

## Reactions among these elements
1. Dihydroxyacetone phosphate + NADH => Glycerol 3-phosphate + NAD; catalysed by Glycerol-3-phosphate dehydrogenase [NAD(+)], cytoplasmic (GPD1)
2. Decanoyl-CoA + Glycerol 3-phosphate => Coenzyme A + LysoPA(10:0/0:0); catalysed by Glycerol-3-phosphate acyltransferase (GPAM), glycerol-3-phosphate acyltransferase
3. LysoPA(10:0/0:0) + Tridecanoyl-CoA => Coenzyme A + PA(10:0/13:0); catalysed by 1-Acyl-sn-glycerol-3-phosphate acyltransferase epsilon

## Proteins
Glycerol-3-phosphate dehydrogenase [NAD(+)], cytoplasmic (GPD1, P21695); 1-Acyl-sn-glycerol-3-phosphate acyltransferase epsilon (AGPAT5, Q9NUQ2); Phosphatidate cytidylyltransferase 2 (CDS2, O95674); CDP-diacylglycerol--glycerol-3-phosphate 3-phosphatidyltransferase, mitochondrial (PGS1, Q32NB8); Phosphatidylglycerophosphatase and protein-tyrosine phosphatase 1 (PTPMT1, Q8WUK0); Cardiolipin synthase (CRLS1, Q9UJA2); Glycerol-3-phosphate acyltransferase

## Genes in the diagram
GPAM

## Metabolites
Coenzyme A; Cytidine monophosphate; Cytidine triphosphate; Decanoyl-CoA; Dihydroxyacetone phosphate; Glycerol 3-phosphate; Hydrogen Ion; LysoPA(10:0/0:0); NAD; NADH; PA(10:0/13:0); PG(16:0/16:0); Phosphate; Pyrophosphate; Tridecanoyl-CoA; Water

## References
PMID 16678169, PMID 21173190, PMID 22409430, PMID 18238778, PMID 24549054, PMID 7772607, PMID 14702039, PMID 17974005